One subsystem of AGORA2 Salmonella enterica subsp enterica serovar Enteritidis str 17927, a genome-scale metabolic model of Salmonella enterica subsp enterica serovar Enteritidis str 17927, version 2.01: 19 reactions and 29 genes.

1. L-aspartate oxidase, EC 1.4.3.16
   L-aspartate + Water + O2 => Hydrogen peroxide + Ammonium + Oxaloacetate  (cytosol)
   Genes: SEEE7927_RS42265 or WP_000989184.1

2. L-aspartate oxidase, EC 1.4.3.16
   L-aspartate + Fumarate => proton + Iminoaspartate + Succinate  (cytosol)

3. quinolinate synthase, EC 4.1.99.-
   Dihydroxyacetone phosphate + Iminoaspartate => 2 Water + hydrogenphosphate + quinolinate(2-)  (cytosol)
   Genes: 984212.3.4282.peg

4. Nicotinate-Nucleotide Diphosphorylase (Carboxylating), EC 2.4.2.19
   2 proton + 5-Phospho-alpha-D-ribose 1-diphosphate + quinolinate(2-) => Carbon dioxide + Nicotinate D-ribonucleotide + Diphosphate  (cytosol)
   Genes: 984212.3.720.peg

5. Nicotinate-Nucleotide Adenylyltransferase, EC 2.7.7.1, 2.7.7.18
   ATP + proton + Nicotinate D-ribonucleotide => Deamino-NAD+ + Diphosphate  (cytosol)
   Genes: 984212.3.1352.peg

6. NAD synthase (nh3), EC 6.3.1.5, 6.3.5.1
   ATP + Deamino-NAD+ + Ammonium => AMP + proton + Nicotinamide adenine dinucleotide + Diphosphate  (cytosol)
   Genes: 984212.3.1402.peg

7. NAD Synthase (Glutamine-Hydrolysing), EC 6.3.5.1
   ATP + Deamino-NAD+ + L-glutamine + Water => AMP + L-glutamate + proton + Nicotinamide adenine dinucleotide + Diphosphate  (cytosol)
   Genes: WP_000970028.1

8. Nicotinate-nucleotide dimethylbenzimidazole phosphoribosyltransferase, EC 2.4.2.21
   5,6-Dimethylbenzimidazole + Nicotinate D-ribonucleotide => N1-(5-Phospho-alpha-D-ribosyl)-5,6-dimethylbenzimidazole + proton + Nicotinate  (cytosol)
   Genes: WP_001193983.1 or SEEE7927_RS41735

9. NAPRTase, EC 2.4.2.11
   proton + Nicotinate + 5-Phospho-alpha-D-ribose 1-diphosphate => Nicotinate D-ribonucleotide + Diphosphate  (cytosol)
   Genes: SEEE7927_RS26630 or WP_000191404.1

10. Nicotinate D-Ribonucleotide Phosphohydrolase, EC 3.1.3.-, 3.1.3.5
   Water + Nicotinate D-ribonucleotide => Nicotinate D-ribonucleoside + hydrogenphosphate  (cytosol)
   Genes: SEEE7927_RS29880 or SEEE7927_RS40140 or SEEE7927_RS29525

11. nucleotide phosphatase, EC 2.4.2.1
   proton + Nicotinate + alpha-D-Ribose 1-phosphate <=> Nicotinate D-ribonucleoside + hydrogenphosphate  (cytosol)
   Genes: SEEE7927_RS29235 or (WP_000224865.1 or WP_001119748.1)

12. L-aspartate oxidase, EC 1.4.3.16
   L-aspartate + O2 => Hydrogen peroxide + proton + Iminoaspartate  (cytosol)
   Genes: 984212.3.3839.peg

13. NAD Kinase, EC 2.7.1.23
   ATP + Nicotinamide adenine dinucleotide => ADP + proton + Nicotinamide adenine dinucleotide phosphate  (cytosol)
   Genes: SEEE7927_RS34930

14. NAD kinase (dTTP), EC 2.7.1.23
   dTTP + Nicotinamide adenine dinucleotide => dTDP + proton + Nicotinamide adenine dinucleotide phosphate  (cytosol)
   Genes: SEEE7927_RS34930

15. nicotinamide-nucleotide adenylyltransferase, EC 2.7.7.1, 2.7.7.18
   ATP + proton + NMN => Nicotinamide adenine dinucleotide + Diphosphate  (cytosol)
   Genes: SEEE7927_RS29265 or SEEE7927_RS30570

16. NMN phosphatase, EC 3.1.3.2
   ADP + proton + NMN => ATP + N-Ribosylnicotinamide  (cytosol)
   Genes: SEEE7927_RS29265 or SEEE7927_RS29585

17. Purine-Nucleoside Phosphorylase, EC 2.4.2.-, 2.4.2.1
   hydrogenphosphate + N-Ribosylnicotinamide <=> proton + Nicotinamide + alpha-D-Ribose 1-phosphate  (cytosol)
   Genes: SEEE7927_RS29235 or (WP_000224865.1 or WP_001119748.1)

18. nicotinamidase, EC 3.5.1.19
   Water + Nicotinamide => Nicotinate + Ammonium  (cytosol)
   Genes: SEEE7927_RS37310 or WP_000106464.1

19. NAD(P) transhydrogenase (B-specific), EC 1.6.1.1
   Nicotinamide adenine dinucleotide + Nicotinamide adenine dinucleotide phosphate - reduced <=> Nicotinamide adenine dinucleotide - reduced + Nicotinamide adenine dinucleotide phosphate  (cytosol)
   Genes: (WP_001120789.1 or SEEE7927_RS40025) or SEEE7927_RS33635 or (WP_000014048.1 or SEEE7927_RS33630)

Subsystem: NAD metabolism